Organism: Escherichia coli
Category: Metabolic

## Description
Phospholipids are membrane components in E. coli. The major phospholipids of E. coli are phosphatidylethanolamine, phosphatidylglycerol and cardiolipin. All phospholipids contain sn-glycerol-3-phosphate esterified with fatty acids at the sn-1 and sn-2 positions. The reaction starts from a glycerone phosphate (dihydroxyacetone phosphate) produced in glycolysis. The glycerone phosphate is transformed to a sn-glycerol 3-phosphate (glycerol 3 phosphate) by NADPH driven glycerol-3-phosphate dehydrogenase. Sn-glycerol 3-phosphate is transformed to a 1-acyl-sn-glycerol 3-phosphate(1-oleyl-2-lyso-phosphatidate , 1-palmitoylglycerol 3-phosphate , 1-stearoyl-sn-glycerol 3-phosphate). This can be achieve by a sn-glycerol-3-phosphate 1-0-acyltransferase that interacts either with a long-chain acyl-CoA or with an acyl-[acp]. The 1-acyl-sn-glycerol 3-phosphate is transformed into a 1,2-diacyl-sn-glycerol 3-phosphate through a 1-acylglycerol-3-phosphate O-acyltransferase. This compound is then converted into a CPD-diacylglycerol through a CTP (phosphatidate cytididyltransferase. CPD-diacylglycerol can be transformed either to a L-1-phosphatidylserine or a L-1-phosphatidylglycerol-phosphate through a phosphatidylserine synthase or a phosphatidylglycerophosphate synthase respectively. The L-1-phosphatidylserine transforms into L-1-phosphatidylethanolamine through a phosphatidylserine decarboxylase, o the other hand L-1-phosphatidylglycerol-phosphate gets transformed into a L-1-phosphatidyl-glycerol through a phosphatidylglycerophosphatase. These 2 products combines produce a cardiolipin and a ethanolamine. The L-1 phosphatidyl-glycerol can also interact with cardiolipin synthase resulting in a glycerol and a cardiolipin.

## References
PMID 26443744

Pathway: Phospholipid Biosynthesis CL(14:1(9Z)/14:1(9Z)/20:1(13Z)/22:1(9Z)) (PW759964)